Pathway: Valine, leucine and isoleucine biosynthesis - Yersinia pestis El Dorado
KEGG pathway ypl00290
Organism: Yersinia pestis El Dorado (Prokaryotes > Bacteria > Enterobacteria > Yersinia)
Projected from a reference pathway through KEGG orthologs, so not all of it need apply to this organism.
Class: Metabolism > Amino acid metabolism

Valine/isoleucine biosynthesis, pyruvate => valine / 2-oxobutanoate => isoleucine (module M00019, complete in this genome)
1) Pyruvate => (S)-2-Acetolactate. (S)-2-Acetolactate + CO2 <=> 2 Pyruvate (R00226, EC 2.2.1.6). Catalysed by acetolactate synthase I/II/III large subunit: ilvB (CH46_1163), ilvB (CH46_2811), ilvB (CH46_376); acetolactate synthase I/III small subunit: ilvN (CH46_2810), ilvN (CH46_375); acetolactate synthase II small subunit: ilvM (CH46_1164).
2) (S)-2-Acetolactate <=> 3-Hydroxy-3-methyl-2-oxobutanoic acid (R05071, EC 1.1.1.86). Catalysed by ketol-acid reductoisomerase: ilvC (CH46_1175).
3) 3-Hydroxy-3-methyl-2-oxobutanoic acid <=> (R)-2,3-Dihydroxy-3-methylbutanoate. (R)-2,3-Dihydroxy-3-methylbutanoate + NADP+ <=> 3-Hydroxy-3-methyl-2-oxobutanoic acid + NADPH + H+ (R04440, EC 1.1.1.86). Catalysed by ketol-acid reductoisomerase: ilvC.
* Alternative to steps 2-3: (S)-2-Acetolactate => (R)-2,3-Dihydroxy-3-methylbutanoate. (R)-2,3-Dihydroxy-3-methylbutanoate + NADP+ <=> (S)-2-Acetolactate + NADPH + H+ (R04439, EC 1.1.1.86). Catalysed by ketol-acid reductoisomerase: ilvC.
4) (R)-2,3-Dihydroxy-3-methylbutanoate => 3-Methyl-2-oxobutanoic acid. (R)-2,3-Dihydroxy-3-methylbutanoate <=> 3-Methyl-2-oxobutanoic acid + H2O (R04441, EC 4.2.1.9). Catalysed by dihydroxy-acid dehydratase: ilvD (CH46_1166).
5) 3-Methyl-2-oxobutanoic acid => L-Valine. L-Valine + 2-Oxoglutarate <=> 3-Methyl-2-oxobutanoic acid + L-Glutamate (R01214, EC 2.6.1.42). Catalysed by branched-chain amino acid aminotransferase: ilvE (CH46_1165).
6) New starting compound: 2-Oxobutanoate => (S)-2-Aceto-2-hydroxybutanoate. Pyruvate + 2-Oxobutanoate <=> (S)-2-Aceto-2-hydroxybutanoate + CO2 (R08648, EC 2.2.1.6). Catalysed by acetolactate synthase I/II/III large subunit: ilvB; acetolactate synthase I/III small subunit: ilvN; acetolactate synthase II small subunit: ilvM.
7) (S)-2-Aceto-2-hydroxybutanoate <=> (R)-3-Hydroxy-3-methyl-2-oxopentanoate (R05069, EC 1.1.1.86). Catalysed by ketol-acid reductoisomerase: ilvC.
8) (R)-3-Hydroxy-3-methyl-2-oxopentanoate <=> (R)-2,3-Dihydroxy-3-methylpentanoate. (R)-2,3-Dihydroxy-3-methylpentanoate + NADP+ <=> (R)-3-Hydroxy-3-methyl-2-oxopentanoate + NADPH + H+ (R05068, EC 1.1.1.86). Catalysed by ketol-acid reductoisomerase: ilvC.
9) (R)-2,3-Dihydroxy-3-methylpentanoate => (S)-3-Methyl-2-oxopentanoic acid. (R)-2,3-Dihydroxy-3-methylpentanoate <=> (S)-3-Methyl-2-oxopentanoic acid + H2O (R05070, EC 4.2.1.9). Catalysed by dihydroxy-acid dehydratase: ilvD.
10) (S)-3-Methyl-2-oxopentanoic acid => L-Isoleucine. L-Isoleucine + 2-Oxoglutarate <=> (S)-3-Methyl-2-oxopentanoic acid + L-Glutamate (R02199, EC 2.6.1.42). Catalysed by branched-chain amino acid aminotransferase: ilvE.

Leucine biosynthesis, 2-oxoisovalerate => 2-oxoisocaproate (module M00432, complete in this genome)
1) 3-Methyl-2-oxobutanoic acid + Acetyl-CoA => alpha-Isopropylmalate. alpha-Isopropylmalate + CoA <=> Acetyl-CoA + 3-Methyl-2-oxobutanoic acid + H2O (R01213, EC 2.3.3.13). Catalysed by 2-isopropylmalate synthase: leuA (CH46_381).
2) alpha-Isopropylmalate <=> (2R,3S)-3-Isopropylmalate. alpha-Isopropylmalate <=> 2-Isopropylmaleate + H2O (R03968, EC 4.2.1.33). Catalysed by 3-isopropylmalate/(R)-2-methylmalate dehydratase large subunit: leuC (CH46_383); 3-isopropylmalate/(R)-2-methylmalate dehydratase small subunit: leuD (CH46_384). Then: (2R,3S)-3-Isopropylmalate <=> 2-Isopropylmaleate + H2O (R04001, EC 4.2.1.33). Catalysed by 3-isopropylmalate/(R)-2-methylmalate dehydratase large subunit: leuC; 3-isopropylmalate/(R)-2-methylmalate dehydratase small subunit: leuD.
3) (2R,3S)-3-Isopropylmalate => 4-Methyl-2-oxopentanoate. (2R,3S)-3-Isopropylmalate + NAD+ <=> (2S)-2-Isopropyl-3-oxosuccinate + NADH + H+ (R04426, EC 1.1.1.85). Catalysed by 3-isopropylmalate dehydrogenase: leuB (CH46_382). Then: 4-Methyl-2-oxopentanoate + CO2 <=> (2S)-2-Isopropyl-3-oxosuccinate (R01652). Non-enzymatic.

Isoleucine biosynthesis, pyruvate => 2-oxobutanoate (module M00535, partly present)
1) Pyruvate => (R)-2-Methylmalate. Reaction R07399. No gene is listed for this step.
2) (R)-2-Methylmalate => 2-Methylmaleate. (R)-2-Methylmalate <=> 2-Methylmaleate + H2O (R03896, EC 4.2.1.35). Catalysed by 3-isopropylmalate/(R)-2-methylmalate dehydratase large subunit: leuC; 3-isopropylmalate/(R)-2-methylmalate dehydratase small subunit: leuD.
3) 2-Methylmaleate => D-erythro-3-Methylmalate. 2-Methylmaleate + H2O <=> D-erythro-3-Methylmalate (R03898, EC 4.2.1.35). Catalysed by 3-isopropylmalate/(R)-2-methylmalate dehydratase large subunit: leuC; 3-isopropylmalate/(R)-2-methylmalate dehydratase small subunit: leuD.
4) D-erythro-3-Methylmalate => 2-Oxobutanoate. 2-Oxobutanoate + CO2 + NADH + H+ <=> D-erythro-3-Methylmalate + NAD+ (R00994, EC 1.1.1.85). Catalysed by 3-isopropylmalate dehydrogenase: leuB.

Further reactions
* L-Threonine => 2-Oxobutanoate. L-Threonine <=> 2-Oxobutanoate + Ammonia (R00996, EC 4.3.1.19). Catalysed by threonine dehydratase: ilvA (CH46_1167), CH46_962.
* 3-Methyl-2-oxobutanoic acid <=> L-Valine. L-Valine + Pyruvate <=> 3-Methyl-2-oxobutanoic acid + L-Alanine (R01215, EC 2.6.1.66). Catalysed by valine--pyruvate aminotransferase: CH46_969; alanine-synthesizing transaminase: CH46_2557.
* L-Leucine <=> 4-Methyl-2-oxopentanoate. L-Leucine + 2-Oxoglutarate <=> 4-Methyl-2-oxopentanoate + L-Glutamate (R01090, EC 2.6.1.42). Catalysed by branched-chain amino acid aminotransferase: ilvE.

Modules complete in this genome
* Valine/isoleucine biosynthesis, pyruvate => valine / 2-oxobutanoate => isoleucine (M00019)
* Isoleucine biosynthesis, threonine => 2-oxobutanoate => isoleucine (M00570)
* Leucine biosynthesis, 2-oxoisovalerate => 2-oxoisocaproate (M00432)
